Cholesterol metabolism in Pseudomonas aeruginosa PAO1
Subsystem of reference_database_1000 (csiro/PLUM), a genome-scale metabolic model of Pseudomonas aeruginosa PAO1. It holds 7 reactions.
The model file names no subsystems; reactions are grouped by the subsystem or pathway that their identifiers have in BiGG, VMH, KEGG or MetaCyc, so a group may be only a fragment of its pathway.

1. Steryl-Ester Acylhydrolase
   Cholesterol-Ester-13-Octade + H2O => 13Z-Octadecenoic Acid + Chsterol c + H+  (endoplasmic reticulum)

2. Acyl Coenzyme A:Cholesterol O-Acyltransferase
   Tetracosanoyl CoA n C240CoA C45H78N7O17P3S + Chsterol c => Cholesterol-Ester-Tetraco + Coenzyme A  (endoplasmic reticulum)

3. 5alpha-cholest-7-en-3beta-ol delta7-delta8-isomerase, EC 5.3.3.5
   5alpha-cholest-8-en-3beta-ol => 5alpha-Cholest-7-en-3beta-ol  (cytosol)

4. Lecithin-Cholesterol Acyltransferase, Formation of 1-Octadeca-Trienoylglycerophosphocholine
   Chsterol c + Phosphatidylcholine (homo sapiens) => 1-Octadeca-Trienoylglycerophosphocholine, Sn1-Lpc (18:3, Delta 9, 12, 15) + Cholesterol ester (from FULLR2)  (extracellular space)

5. Hydroxymethylglutaryl-CoA lyase, EC 4.1.3.4
   Hydroxymethylglutaryl CoA C27H39N7O20P3S => Acetoacetate + Acetyl-CoA  (mitochondrion)

6. Lecithin-Cholesterol Acyltransferase, Formation of 1-Palmitoylglycerophosphocholine
   Chsterol c + Phosphatidylcholine (homo sapiens) => 1-Palmitoylglycerophosphocholine + Cholesterol ester (from FULLR2)  (extracellular space)

7. Lecithin-Cholesterol Acyltransferase, Formation of 1-Docosahexaenoylglycerophosphocholine
   Chsterol c + Phosphatidylcholine (homo sapiens) => 1-Docosahexaenoylglycerophosphocholine + Cholesterol ester (from FULLR2)  (extracellular space)